seed:Chorismate Synthesis in Escherichia coli K-12
Subsystem of Escherichia coli str. K-12 substr. MG1655 (brsynth/rpExtractSink), a genome-scale metabolic model of Escherichia coli K-12. It holds 9 reactions and 13 genes.
The model file names no subsystems; reactions are grouped by the subsystem or pathway that their identifiers have in BiGG, VMH, KEGG or MetaCyc, so a group may be only a fragment of its pathway.

- H2O + D-erythrose 4-phosphate + phosphoenolpyruvate => 7-phospho-2-dehydro-3-deoxy-D-arabino-heptonate + phosphate in the cytoplasm. R2FC64CE2 (EC 2.5.1.54), encoded by AROF_ECOLI or AROG_ECOLI or AROH_ECOLI. Rhea 14717, 14718; KEGG R01826; MetaNetX MNXR97218.
- 7-phospho-2-dehydro-3-deoxy-D-arabino-heptonate => 3-dehydroquinate + phosphate in the cytoplasm. R9D1B4549 (EC 4.2.3.4), encoded by AROB_ECOLI. Rhea 21968, 21969; KEGG R03083; MetaNetX MNXR97447.
- 3-dehydroquinate => H2O + 3-dehydroshikimate in the cytoplasm. RA273BC1A (EC 4.2.1.10), encoded by AROD_ECOLI. Rhea 21096, 21097; KEGG R03084; MetaNetX MNXR97449.
- H(+) + NADPH + 3-dehydroshikimate <=> NADP(+) + shikimate in the cytoplasm. RC9D3A194 (EC 1.1.1.25, 1.1.1.282), encoded by AROE_ECOLI or YDIB_ECOLI. Rhea 17737, 17738; KEGG R02413; MetaNetX MNXR104378.
- ATP + shikimate => H(+) + 3-phosphoshikimate + ADP in the cytoplasm. R4346518 (EC 2.7.1.71), encoded by AROK_ECOLI or AROL_ECOLI. Rhea 13121, 13122; KEGG R02412; MetaNetX MNXR104379.
- 3-phosphoshikimate + phosphoenolpyruvate <=> 5-O-(1-carboxyvinyl)-3-phosphoshikimate + phosphate in the cytoplasm. R5F01904 (EC 2.5.1.19), encoded by AROA_ECOLI. Rhea 21256, 21257; KEGG R03460; MetaNetX MNXR103226.
- 5-O-(1-carboxyvinyl)-3-phosphoshikimate => chorismate + phosphate in the cytoplasm. RAB311DE2 (EC 4.2.3.5), encoded by AROC_ECOLI. Rhea 21020, 21021; KEGG R01714; MetaNetX MNXR96709.
- chorismate => prephenate in the cytoplasm. RE7186160 (EC 5.4.99.5), encoded by PHEA_ECOLI or TYRA_ECOLI. Rhea 13897, 13898; KEGG R01715; MetaNetX MNXR96708.
- prephenate + NAD(+) => NADH + CO2 + 3-(4-hydroxyphenyl)pyruvate in the cytoplasm. R5EDF42A7 (EC 1.3.1.12), encoded by TYRA_ECOLI. Rhea 13869, 13870; KEGG R01728; MetaNetX MNXR103121.

Genes: AROF_ECOLI, AROG_ECOLI, AROH_ECOLI, AROK_ECOLI, AROL_ECOLI, TYRA_ECOLI, AROA_ECOLI, AROB_ECOLI, AROD_ECOLI, AROC_ECOLI, AROE_ECOLI, YDIB_ECOLI, PHEA_ECOLI